Cardiolipin Biosynthesis CL(14:0/15:0/16:0/16:0) (SMP0199361)

Organism: Homo sapiens
Category: Metabolite Pathway / Metabolic

Description
Cardiolipin (CL) is an important component of the inner mitochondrial membrane where it constitutes about 20% of the total lipid composition. It is essential for the optimal function of numerous enzymes that are involved in mitochondrial energy metabolism (Wikipedia). Cardiolipin biosynthesis occurs mainly in the mitochondria, but there also exists an alternative synthesis route for CDP-diacylglycerol that takes place in the endoplasmic reticulum. This second route may supplement this pathway. All membrane-localized enzymes are coloured dark green in the image. First, dihydroxyacetone phosphate (or glycerone phosphate) from glycolysis is used by the cytosolic enzyme glycerol-3-phosphate dehydrogenase [NAD(+)] to synthesize sn-glycerol 3-phosphate. Second, the mitochondrial outer membrane enzyme glycerol-3-phosphate acyltransferase esterifies an acyl-group to the sn-1 position of sn-glycerol 3-phosphate to form 1-acyl-sn-glycerol 3-phosphate (lysophosphatidic acid or LPA). Third, the enzyme 1-acyl-sn-glycerol-3-phosphate acyltransferase converts LPA into phosphatidic acid (PA or 1,2-diacyl-sn-glycerol 3-phosphate) by esterifying an acyl-group to the sn-2 position of the glycerol backbone. PA is then transferred to the inner mitochondrial membrane to continue cardiolipin synthesis. Fourth, magnesium-dependent phosphatidate cytidylyltransferase catalyzes the conversion of PA into CDP-diacylglycerol. Fifth, CDP-diacylglycerol--glycerol-3-phosphate 3-phosphatidyltransferase synthesizes phosphatidylglycerophosphate (PGP). Sixth, phosphatidylglycerophosphatase and protein-tyrosine phosphatase dephosphorylates PGP to form phosphatidylglycerol (PG). Last, cardiolipin synthase catalyzes the synthesis of cardiolipin by transferring a phosphatidyl group from a second CDP-diacylglycerol to PG. It requires a divalent metal cation cofactor.

Reactions among these elements
1. Dihydroxyacetone phosphate + NADH => Glycerol 3-phosphate + NAD; enzyme: Glycerol-3-phosphate dehydrogenase [NAD(+)], cytoplasmic (GPD1)
2. CDP-DG(14:0/15:0) + Glycerol 3-phosphate => PGP(14:0/15:0) + Cytidine monophosphate; enzyme: CDP-diacylglycerol--glycerol-3-phosphate 3-phosphatidyltransferase, mitochondrial
3. Tetradecanoyl-CoA  + Glycerol 3-phosphate => Coenzyme A + LysoPA(14:0/0:0); enzyme: Glycerol-3-phosphate acyltransferase (GPAM), glycerol-3-phosphate acyltransferase
4. LysoPA(14:0/0:0) + Pentadecanoyl-CoA => Coenzyme A + PA(14:0/15:0); enzyme: 1-Acyl-sn-glycerol-3-phosphate acyltransferase epsilon

Proteins
Glycerol-3-phosphate dehydrogenase [NAD(+)], cytoplasmic (GPD1, P21695); 1-Acyl-sn-glycerol-3-phosphate acyltransferase epsilon (AGPAT5, Q9NUQ2); Phosphatidate cytidylyltransferase 2 (CDS2, O95674); CDP-diacylglycerol--glycerol-3-phosphate 3-phosphatidyltransferase, mitochondrial (PGS1, Q32NB8); Phosphatidylglycerophosphatase and protein-tyrosine phosphatase 1 (PTPMT1, Q8WUK0); Cardiolipin synthase (CRLS1, Q9UJA2); Glycerol-3-phosphate acyltransferase

Genes in the diagram
GPAM

Metabolites
CDP-DG(14:0/15:0); CDP-DG(16:0/16:0); CL(14:0/15:0/16:0/16:0); Coenzyme A; Cytidine monophosphate; Cytidine triphosphate; Dihydroxyacetone phosphate; Glycerol 3-phosphate; Hydrogen Ion; LysoPA(14:0/0:0); NAD; NADH; PA(14:0/15:0); Pentadecanoyl-CoA; PG(16:0/16:0); PGP(14:0/15:0); Phosphate; Pyrophosphate; Tetradecanoyl-CoA ; Water

References
PMID 16678169, PMID 21173190, PMID 22409430, PMID 18238778, PMID 16460752, PMID 24549054, PMID 7772607, PMID 14702039, PMID 17974005